Arginine and proline metabolism in Escherichia coli (genome 562.29032)
Subsystem of BiGGr 562_29032, a genome-scale metabolic model of Escherichia coli (genome 562.29032). It holds 38 reactions and 39 genes.
The model file names no subsystems; reactions are grouped by the subsystem or pathway that their identifiers have in BiGG, VMH, KEGG or MetaCyc, so a group may be only a fragment of its pathway.

1. acetylornithine deacetylase, EC 3.5.1.14, 3.5.1.16
   N(2)-acetyl-L-ornithine + H2O → acetate + L-ornithinium(1+)  (cytosol)
   Genes: KEJEIIOB_01410

2. ornithine carbamoyltransferase
   carbamoyl phosphate(2-) + L-ornithinium(1+) ⇌ L-citrulline + hydron + phosphate  (cytosol)
   Genes: KEJEIIOB_01105 or KEJEIIOB_01105

3. argininosuccinate synthase, EC 6.3.4.5
   L-aspartate(1-) + ATP(4-) + L-citrulline → adenosine 5'-monophosphate(2-) + (N(omega)-L-arginino)succinate(1-) + hydron + diphosphate(3-)  (cytosol)
   Genes: KEJEIIOB_02209

4. argininosuccinate lyase, EC 4.3.2.1
   (N(omega)-L-arginino)succinate(1-) ⇌ L-argininium(1+) + fumarate(2-)  (cytosol)
   Genes: KEJEIIOB_01407

5. arginine decarboxylase, EC 4.1.1.19
   L-argininium(1+) + hydron → agmatinium(2+) + CO2  (cytosol)
   Genes: KEJEIIOB_01243

6. agmatinase, EC 3.5.3.11
   agmatinium(2+) + H2O → 1,4-butanediammonium + carbamimidic acid  (cytosol)
   Genes: KEJEIIOB_02455

7. Putrescine Transaminase, EC 2.6.1.29, 2.6.1.82
   2-oxoglutarate(2-) + 1,4-butanediammonium → 4-ammoniobutanal + L-glutamate(1-)  (cytosol)
   Genes: KEJEIIOB_02310

8. Aminobutyraldehyde dehydrogenase, EC 1.2.1.-, 1.2.1.19, 1.2.1.3
   4-ammoniobutanal + H2O + NAD(1-) → gamma-aminobutyric acid + 2 hydron + NADH(2-)  (cytosol)
   Genes: KEJEIIOB_03961

9. 4-aminobutyrate transaminase, EC 2.6.1.19
   gamma-aminobutyric acid + 2-oxoglutarate(2-) → L-glutamate(1-) + 4-oxobutanoate  (cytosol)
   Genes: KEJEIIOB_02721 or KEJEIIOB_04111

10. acetylornithine transaminase, EC 2.6.1.11
   N(2)-acetyl-L-ornithine + 2-oxoglutarate(2-) ⇌ 2-acetamido-5-oxopentanoate + L-glutamate(1-)  (cytosol)
   Genes: KEJEIIOB_03686 or KEJEIIOB_02039 or KEJEIIOB_02721 or KEJEIIOB_04111

11. N-acetyl-g-glutamyl-phosphate reductase, EC 1.2.1.38
   2-acetamido-5-oxopentanoate + NADP(3-) + phosphate ⇌ N-acetyl-L-gamma-glutamyl phosphate(3-) + hydron + NADPH(4-)  (cytosol)
   Genes: KEJEIIOB_01409

12. glutamate-5-semialdehyde dehydrogenase, EC 1.2.1.41
   L-gamma-glutamyl phosphate(2-) + hydron + NADPH(4-) → L-glutamic 5-semialdehyde zwitterion + NADP(3-) + phosphate  (cytosol)
   Genes: KEJEIIOB_00736

13. L-glutamate 5-semialdehyde dehydratase (spontaneous)
   L-glutamic 5-semialdehyde zwitterion → (S)-1-pyrroline-5-carboxylate + H2O + hydron  (cytosol)
   Genes: none (spontaneous)

14. adenosylmethionine decarboxylase, EC 4.1.1.50
   (S)-S-adenosyl-L-methionine + hydron → S-adenosylmethioninaminium + CO2  (cytosol)
   Genes: KEJEIIOB_00867

15. spermidine synthase, EC 2.5.1.16
   S-adenosylmethioninaminium + 1,4-butanediammonium → 5'-S-methyl-5'-thioadenosine + hydron + spermidine(3+)  (cytosol)
   Genes: KEJEIIOB_00866

16. methylthioadenosine nucleosidase, EC 3.2.2.16, 3.2.2.9
   5'-S-methyl-5'-thioadenosine + H2O → S-methyl-5-thio-D-ribofuranose + adenine  (cytosol)
   Genes: KEJEIIOB_00828

17. pyrroline-5-carboxylate reductase, EC 1.5.1.2
   (S)-1-pyrroline-5-carboxylate + 2 hydron + NADPH(4-) → NADP(3-) + L-proline  (cytosol)
   Genes: KEJEIIOB_00567

18. succinate-semialdehyde dehydrogenase (NADP), EC 1.2.1.16, 1.2.1.79
   H2O + NADP(3-) + 4-oxobutanoate → 2 hydron + NADPH(4-) + succinate(2-)  (cytosol)
   Genes: KEJEIIOB_03880 or KEJEIIOB_02722

19. Succinylarginine dihydrolase, EC 3.5.3.23
   2 H2O + 2 hydron + N(2)-(3-carboxylatopropionyl)-L-arginine(1-) → CO2 + 2 ammonium + N(2)-succinyl-L-ornithinate(1-)  (cytosol)
   Genes: KEJEIIOB_03689

20. Succinylornithine transaminase, EC 2.6.1.81
   2-oxoglutarate(2-) + N(2)-succinyl-L-ornithinate(1-) → L-glutamate(1-) + N-succinyl-L-glutamic 5-semialdehyde(2-)  (cytosol)
   Genes: KEJEIIOB_03686

21. glutamate 5-kinase, EC 2.7.2.11
   ATP(4-) + L-glutamate(1-) → ADP(3-) + L-gamma-glutamyl phosphate(2-)  (cytosol)
   Genes: KEJEIIOB_00737

22. N-acetylglutamate synthase, EC 2.3.1.1
   acetyl-CoA(4-) + L-glutamate(1-) → N-acetyl-L-glutamate(2-) + coenzyme A(4-) + hydron  (cytosol)
   Genes: KEJEIIOB_02559

23. acetylglutamate kinase, EC 2.7.2.8
   N-acetyl-L-glutamate(2-) + ATP(4-) → N-acetyl-L-gamma-glutamyl phosphate(3-) + ADP(3-)  (cytosol)
   Genes: KEJEIIOB_01408

24. Ornithine Decarboxylase, EC 4.1.1.17
   hydron + L-ornithinium(1+) → CO2 + 1,4-butanediammonium  (cytosol)
   Genes: KEJEIIOB_02429 or KEJEIIOB_00249

25. Succinylglutamic semialdehyde dehydrogenase, EC 1.2.1.71
   H2O + NAD(1-) + N-succinyl-L-glutamic 5-semialdehyde(2-) → 2 hydron + NADH(2-) + N-(3-carboxylatopropanoyl)-L-glutamate(3-)  (cytosol)
   Genes: KEJEIIOB_03688

26. Succinylglutamate desuccinylase, EC 3.5.1.96
   H2O + N-(3-carboxylatopropanoyl)-L-glutamate(3-) → L-glutamate(1-) + succinate(2-)  (cytosol)
   Genes: KEJEIIOB_03690

27. Proline dehydrogenase (q8)
   L-proline + ubiquinone-8 → (S)-1-pyrroline-5-carboxylate + hydron + ubiquinol-8  (cytosol)
   Genes: KEJEIIOB_04376

28. 1-pyrroline-5-carboxylate dehydrogenase, EC 1.2.1.88, 1.5.1.12
   (S)-1-pyrroline-5-carboxylate + 2 H2O + NAD(1-) → L-glutamate(1-) + hydron + NADH(2-)  (cytosol)
   Genes: KEJEIIOB_04376

29. Glutathionylspermidine synthetase, EC 6.3.1.8, 6.3.1.9
   ATP(4-) + glutathionate(1-) + spermidine(3+) → ADP(3-) + glutathionylspermidinium(2+) + hydron + phosphate  (cytosol)
   Genes: KEJEIIOB_02391

30. Glutathionylspermidine amidase, EC 3.5.1.-, 3.5.1.78
   glutathionylspermidinium(2+) + H2O → glutathionate(1-) + spermidine(3+)  (cytosol)
   Genes: KEJEIIOB_02391

31. Spermidine acetyltransferase, EC 2.3.1.57
   acetyl-CoA(4-) + spermidine(3+) → N(1)-acetylspermidinium(2+) + coenzyme A(4-) + hydron  (cytosol)
   Genes: KEJEIIOB_03854

32. Spermidine acetyltransferase (N8), EC 2.3.1.57, 2.6.1.29
   acetyl-CoA(4-) + spermidine(3+) → coenzyme A(4-) + hydron + N(8)-acetylspermidinium(2+)  (cytosol)
   Genes: KEJEIIOB_03854

33. aminopropylcadaverine synthase, EC 2.5.1, 2.5.1.16
   cadaverine(2+) + S-adenosylmethioninaminium → 5'-S-methyl-5'-thioadenosine + hydron + aminopropylcadaverine(3+)  (cytosol)
   Genes: KEJEIIOB_00866

34. succinate-semialdehyde dehydrogenase (NAD), EC 1.2.1.16, 1.2.1.24
   H2O + NAD(1-) + 4-oxobutanoate → 2 hydron + NADH(2-) + succinate(2-)  (cytosol)
   Genes: KEJEIIOB_03880

35. Arginine succinyltransferase, EC 2.3.1.109
   L-argininium(1+) + succinyl-CoA(5-) → coenzyme A(4-) + hydron + N(2)-(3-carboxylatopropionyl)-L-arginine(1-)  (cytosol)
   Genes: KEJEIIOB_03687

36. carbamoyl-phosphate synthase (glutamine-hydrolysing), EC 6.3.5.5
   2 ATP(4-) + L-glutamine + H2O + hydrogencarbonate → 2 ADP(3-) + carbamoyl phosphate(2-) + L-glutamate(1-) + 2 hydron + phosphate  (cytosol)
   Genes: KEJEIIOB_00950 and KEJEIIOB_00949

37. arginine decarboxylase, EC 4.1.1.19
   L-argininium(1+) + hydron → agmatinium(2+) + CO2  (periplasm)
   Genes: KEJEIIOB_02454

38. aminopeptidase (pro-gly)
   H2O + L-prolinylglycine zwitterion → glycine + L-proline  (cytosol)
   Genes: KEJEIIOB_02835 or KEJEIIOB_04459 or KEJEIIOB_01099 or KEJEIIOB_00742